SRR9222180.asm1 (Gibbons-Lab/2021_microbiome_course_data): Phenylalanine, tyrosine and tryptophan biosynthesis
Organism: an organism or community that the file does not name
3 reactions and 3 genes.
The model file names no subsystems; reactions are grouped by the subsystem or pathway that their identifiers have in BiGG, VMH, KEGG or MetaCyc, so a group may be only a fragment of its pathway.

- L-Glutamate + H+ + Prephenate ⇌ L-Arogenate + 2-Oxoglutarate in the cytosol. Prephenate transaminase, encoded by k141_556_58.
- L-Arogenate → CO2 + H2O + L-Phenylalanine in the cytosol. L-Arogenate hydro-lyase (EC 4.2.1.51, 4.2.1.91), encoded by k141_400_30. Rhea 12536, 12537; KEGG R00691; MetaNetX MNXR95958.
- NADP+ + Quinate ⇌ 3-Dehydroquinate + H+ + NADPH in the cytosol. Quinate dehydrogenase  NADP, encoded by k141_642_65.

Genes: k141_556_58, k141_400_30, k141_642_65